Pathway: Sulfur cycle - Agrobacterium leguminum
KEGG pathway aleg01320
Organism: Agrobacterium leguminum (Prokaryotes > Bacteria > Alphaproteobacteria > Agrobacterium)
The steps and any description are KEGG's general ones. This genome's genes are matched to them by orthology.
Class: Pathway map

Sulfur is one of the six most common chemical elements CHNOPS that constitute living organisms. This map shows a biogeochemical cycle of sulfur compounds and how different microorganisms are responsible for chemical transformations under different environments including atmospheric, hydrospheric and lithospheric environments. Details of chemical reactions and responsible enzymes are shown in map00920 for Sulfur metabolism. Here chemical transformations are represented by KEGG modules, including sulfur reduction from elemental sulfur to hydrogen sulfide by sulfur-reducing bacteria and archaea, sulfide oxidation from hydrogen sulfide to elemental sulfur by sulfur-oxidizing phototrophs, sulfur oxidataion from thiosulfate to sulfate by sulfur-oxidizing chemotrophs, dissimilatory sulfate reduction by sulfate-reducing bacteria and archaea, and assimilatory sulfate reduction by both prokaryotes and eukaryotes excluding animals.

## Assimilatory sulfate reduction, sulfate => H2S (module M00176, complete in this genome)
1. Sulfate => Adenylyl sulfate. ATP + Sulfate <=> Diphosphate + Adenylyl sulfate (R00529, EC 2.7.7.4). Catalysed by bifunctional enzyme CysN/CysC: cysN (CFBP4996_25330); sulfate adenylyltransferase subunit 1: cysN (CFBP4996_02405); sulfate adenylyltransferase subunit 2: cysD (CFBP4996_02410), cysD (CFBP4996_25325).
2. Adenylyl sulfate => 3'-Phosphoadenylyl sulfate. ATP + Adenylyl sulfate <=> ADP + 3'-Phosphoadenylyl sulfate (R00509, EC 2.7.1.25). Catalysed by bifunctional enzyme CysN/CysC: cysN.
3. 3'-Phosphoadenylyl sulfate => Sulfite. Thioredoxin + 3'-Phosphoadenylyl sulfate <=> Thioredoxin disulfide + Sulfite + Adenosine 3',5'-bisphosphate (R02021, EC 1.8.4.8). Catalysed by phosphoadenosine phosphosulfate reductase: CFBP4996_02415.
4. Sulfite => Hydrogen sulfide. Hydrogen sulfide + 3 NADP+ + 3 H2O <=> Sulfite + 3 NADPH + 3 H+ (R00858, EC 1.8.1.2). Catalysed by sulfite reductase (NADPH) flavoprotein alpha-component: CFBP4996_13680; sulfite reductase (NADPH) hemoprotein beta-component: CFBP4996_05555.

## Further reactions
Hydrogen sulfide => L-Cysteine. O-Acetyl-L-serine + Hydrogen sulfide <=> L-Cysteine + Acetate (R00897, EC 2.5.1.47). Catalysed by cysteine synthase: CFBP4996_04425, cysK (CFBP4996_14480).

## Modules complete in this genome
Cysteine biosynthesis, serine => cysteine (M00021)
Assimilatory sulfate reduction, sulfate => H2S (M00176)
